One subsystem of AGORA2 Streptococcus agalactiae CCUG 38383, a genome-scale metabolic model of Streptococcus agalactiae CCUG 38383, version 2.01: 3 reactions and 1 gene.

1. Myo-Inositol 1-Phosphatase, EC 3.1.3.25
   H2O + 1D-myo-inositol 1-phosphate(2-) -> myo-inositol + phosphate  (cytosol)
   Genes: SAG0066_04130

2. Myo-Inositol 3-Phosphatase, EC 3.1.3.25
   H2O + 1D-myo-inositol 3-phosphate(2-) -> myo-inositol + phosphate  (cytosol)
   Genes: SAG0066_04130

3. Myo-Inositol 4-Phosphatase, EC 3.1.3.25
   H2O + 1D-myo-inositol 4-phosphate(2-) -> myo-inositol + phosphate  (cytosol)
   Genes: SAG0066_04130

Subsystem: Inositol phosphate metabolism